Transport, extracellular in Paenibacillus graminis (part 1 of 2)
Subsystem of Paenibacillus_graminis_C4D1M (opencobra/cobratoolbox), a genome-scale metabolic model of Paenibacillus graminis. It holds 221 reactions and 304 genes.

reaction | equation | compartment | EC | gene rule | PMID
12DGR180ti: 1,2 diacylglycerol transport (extracellular to cytoplasm, n-C18:0) | 1,2-Diacyl-sn-glycerol (dioctadecanoyl, n-C18:0) [extracellular space] → 1,2-Diacyl-sn-glycerol (dioctadecanoyl, n-C18:0) [cytosol] | several | - | - | -
26DAPt2r: meso-2,6-Diaminoheptanedioate transport via proton symport, reversible | proton [extracellular space] + meso-2,6-Diaminoheptanedioate [extracellular space] ⇌ proton [cytosol] + meso-2,6-Diaminoheptanedioate [cytosol] | several | - | - | -
2DMMQ8abc: 2-Demethylmenaquinone 8 uptake via ABC transporter | Water [cytosol] + 2-Demethylmenaquinone 8 [extracellular space] + ATP [cytosol] → proton [cytosol] + 2-Demethylmenaquinone 8 [cytosol] + ADP [cytosol] + hydrogenphosphate [cytosol] | several | - | - | -
2HYOXPLACt2r: 2-Hydroxyphenylacetate transport in via proton symport reversible | proton [extracellular space] + 2-Hydroxyphenylacetate [extracellular space] ⇌ proton [cytosol] + 2-Hydroxyphenylacetate [cytosol] | several | - | - | -
2OBUTt2r: 2-Oxobutanoate transport via proton symport, reversible | proton [extracellular space] + 2-Oxobutanoate [extracellular space] ⇌ proton [cytosol] + 2-Oxobutanoate [cytosol] | several | - | - | -
34DHPHAt2r: (3,4-dihydroxyphenyl)acetate transport in via proton symport reversible | proton [extracellular space] + (3,4-dihydroxyphenyl)acetate [extracellular space] ⇌ proton [cytosol] + (3,4-dihydroxyphenyl)acetate [cytosol] | several | - | - | -
34DHPHEt2: L-Dopa transport in via proton symport | proton [extracellular space] + L-dopa [extracellular space] → proton [cytosol] + L-dopa [cytosol] | several | - | - | -
3MOPt2r: 3-Methyl-2-oxopentanoate transport via proton symport reversible | proton [extracellular space] + 3-methyl-2-oxopentanoate [extracellular space] ⇌ proton [cytosol] + 3-methyl-2-oxopentanoate [cytosol] | several | - | - | -
4ABZt2: 4-aminobenzoic acid transport via proton symport | proton [extracellular space] + 4-Aminobenzoate [extracellular space] → proton [cytosol] + 4-Aminobenzoate [cytosol] | several | - | - | -
5HTRPt2: L-Dopa transport in via proton symport | proton [extracellular space] + 5-hydroxy-L-tryptophan [extracellular space] → proton [cytosol] + 5-hydroxy-L-tryptophan [cytosol] | several | - | - | -
ACACt2: acetoacetate transport via proton symport | proton [extracellular space] + acetoacetate [extracellular space] ⇌ proton [cytosol] + acetoacetate [cytosol] | several | - | g.1267.peg.3875 | -
ACALDt: acetaldehyde reversible transport | acetaldehyde [extracellular space] ⇌ acetaldehyde [cytosol] | several | - | - | -
ACGApts: N-Acetyl-D-glucosamine transport via PEP:Pyr PTS | N-acetyl-D-glucosamine [extracellular space] + Phosphoenolpyruvate [cytosol] → pyruvate [cytosol] + N-acetyl-D-glucosamine 6-phosphate(2-) [cytosol] | several | - | (g.1267.peg.588 or g.1267.peg.2853 or g.1267.peg.140) and unknown gene and g.1267.peg.54 and g.1267.peg.54 | -
ACtr: acetate transporter | acetate [extracellular space] ⇌ acetate [cytosol] | several | - | - | -
ADNCNT3tc: adenosine transport CNT3 | proton [extracellular space] + Adenosine [extracellular space] ⇌ proton [cytosol] + Adenosine [cytosol] | several | - | g.1267.peg.2792 | -
ADOCBLabc: Adenosylcobalamin transport via ABC system | Water [cytosol] + ATP [cytosol] + Adenosylcobalamin [extracellular space] → proton [cytosol] + ADP [cytosol] + hydrogenphosphate [cytosol] + Adenosylcobalamin [cytosol] | several | - | g.1267.peg.1416 and unknown gene and g.1267.peg.1850 | -
ALAASPabc: L-alanyl-L-aspartate transport via ABC system | Water [cytosol] + ATP [cytosol] + L-alanyl-L-aspartate [extracellular space] → proton [cytosol] + ADP [cytosol] + hydrogenphosphate [cytosol] + L-alanyl-L-aspartate [cytosol] | several | - | (g.1267.peg.3442 or g.1267.peg.2582) or (g.1267.peg.4394 or g.1267.peg.6772 or g.1267.peg.2292) or (g.1267.peg.2212 or g.1267.peg.3305) or (g.1267.peg.2020 or g.1267.peg.5738 or g.1267.peg.168 or g.1267.peg.2223) or g.1267.peg.2136 | -
ALAGLNabc: L-alanyl-L-glutamine transport via ABC system | Water [cytosol] + ATP [cytosol] + L-alanyl-L-glutamine [extracellular space] → proton [cytosol] + ADP [cytosol] + hydrogenphosphate [cytosol] + L-alanyl-L-glutamine [cytosol] | several | - | (g.1267.peg.2582 or g.1267.peg.3442) or (g.1267.peg.2292 or g.1267.peg.4394 or g.1267.peg.6772) or (g.1267.peg.2212 or g.1267.peg.3305) or (g.1267.peg.5738 or g.1267.peg.168 or g.1267.peg.2020 or g.1267.peg.2223) or g.1267.peg.2136 | -
ALAGLUabc: L-alanyl-L-glutamate transport via ABC system | Water [cytosol] + ATP [cytosol] + L-alanyl-L-glutamate [extracellular space] → proton [cytosol] + ADP [cytosol] + hydrogenphosphate [cytosol] + L-alanyl-L-glutamate [cytosol] | several | - | (g.1267.peg.3442 or g.1267.peg.2582) or (g.1267.peg.6772 or g.1267.peg.4394 or g.1267.peg.2292) or (g.1267.peg.2212 or g.1267.peg.3305) or (g.1267.peg.2020 or g.1267.peg.168 or g.1267.peg.5738 or g.1267.peg.2223) or g.1267.peg.2136 | -
ALAGLYabc: L-alanylglycine transport via ABC system | Water [cytosol] + ATP [cytosol] + L-alanylglycine [extracellular space] → proton [cytosol] + ADP [cytosol] + hydrogenphosphate [cytosol] + L-alanylglycine [cytosol] | several | - | (g.1267.peg.2582 or g.1267.peg.3442) or (g.1267.peg.2292 or g.1267.peg.4394 or g.1267.peg.6772) or (g.1267.peg.2212 or g.1267.peg.3305) or (g.1267.peg.2223 or g.1267.peg.2020 or g.1267.peg.5738 or g.1267.peg.168) or g.1267.peg.2136 | -
ALAHISabc: L-alanyl-L-histidine transport via ABC system | Water [cytosol] + ATP [cytosol] + L-alanyl-L-histidine [extracellular space] → proton [cytosol] + ADP [cytosol] + hydrogenphosphate [cytosol] + L-alanyl-L-histidine [cytosol] | several | - | (g.1267.peg.3442 or g.1267.peg.2582) or (g.1267.peg.2292 or g.1267.peg.6772 or g.1267.peg.4394) or (g.1267.peg.2212 or g.1267.peg.3305) or (g.1267.peg.2223 or g.1267.peg.5738 or g.1267.peg.168 or g.1267.peg.2020) or g.1267.peg.2136 | -
ALALEUabc: L-alanyl-L-leucine transport via ABC system | Water [cytosol] + ATP [cytosol] + L-alanyl-L-leucine [extracellular space] → proton [cytosol] + ADP [cytosol] + hydrogenphosphate [cytosol] + L-alanyl-L-leucine [cytosol] | several | - | (g.1267.peg.2582 or g.1267.peg.3442) or (g.1267.peg.6772 or g.1267.peg.4394 or g.1267.peg.2292) or (g.1267.peg.2212 or g.1267.peg.3305) or (g.1267.peg.2020 or g.1267.peg.168 or g.1267.peg.5738 or g.1267.peg.2223) or g.1267.peg.2136 | -
ALATHRabc: L-alanyl-L-threonine transport via ABC system | Water [cytosol] + ATP [cytosol] + L-alanyl-L-threonine [extracellular space] → proton [cytosol] + ADP [cytosol] + hydrogenphosphate [cytosol] + L-alanyl-L-threonine [cytosol] | several | - | (g.1267.peg.2582 or g.1267.peg.3442) or (g.1267.peg.2292 or g.1267.peg.6772 or g.1267.peg.4394) or (g.1267.peg.2212 or g.1267.peg.3305) or (g.1267.peg.2020 or g.1267.peg.5738 or g.1267.peg.168 or g.1267.peg.2223) or g.1267.peg.2136 | -
ALAt2r: L-alanine reversible transport via proton symport | proton [extracellular space] + L-alanine [extracellular space] ⇌ proton [cytosol] + L-alanine [cytosol] | several | - | - | -
ALLTNt2r: Allatoin transport in via proton symport | proton [extracellular space] + Allantoin [extracellular space] ⇌ proton [cytosol] + Allantoin [cytosol] | several | - | g.1267.peg.1346 or g.1267.peg.533 | -
AMPt2r: AMP transport in/out via proton symport | proton [extracellular space] + AMP [extracellular space] ⇌ proton [cytosol] + AMP [cytosol] | several | - | - | -
ARBTpts: arbutin transport via PEP:Pyr PTS | Phosphoenolpyruvate [cytosol] + Arbutin [extracellular space] → pyruvate [cytosol] + Arbutin 6-phosphate [cytosol] | several | - | unknown genes and (g.1267.peg.2853 or g.1267.peg.140 or g.1267.peg.588) | -
ARBabc: L-arabinose transport via ABC system | Water [cytosol] + ATP [cytosol] + L-arabinose [extracellular space] → proton [cytosol] + ADP [cytosol] + hydrogenphosphate [cytosol] + L-arabinose [cytosol] | several | 3.6.3.17 | (unknown gene and (g.1267.peg.1325 or g.1267.peg.2901) and g.1267.peg.1159) or (g.1267.peg.3885 or g.1267.peg.4604) or (g.1267.peg.4735 or g.1267.peg.3308) or (g.1267.peg.4668 or g.1267.peg.3163) | -
ARGt2: L arginine transport in via proton symport | proton [extracellular space] + L-argininium(1+) [extracellular space] → proton [cytosol] + L-argininium(1+) [cytosol] | several | - | - | -
r1667: Y+LAT2 Utilized transport | Ornithine [cytosol] + L-argininium(1+) [extracellular space] ⇌ L-argininium(1+) [cytosol] + Ornithine [extracellular space] | several | - | g.1267.peg.3376 | -
ORNabc: ornithine transport via ABC system | Water [cytosol] + ATP [cytosol] + Ornithine [extracellular space] → proton [cytosol] + ADP [cytosol] + hydrogenphosphate [cytosol] + Ornithine [cytosol] | several | 3.6.3.21 | g.1267.peg.4053 or g.1267.peg.6513 or g.1267.peg.3250 or g.1267.peg.6520 or g.1267.peg.3363 | -
ASNt2r: L-asparagine reversible transport via proton symport | proton [extracellular space] + L-asparagine [extracellular space] ⇌ proton [cytosol] + L-asparagine [cytosol] | several | - | - | -
ASO3t: arsenite transport via diffusion | arsenite [extracellular space] ⇌ arsenite [cytosol] | several | - | g.1267.peg.1250 or g.1267.peg.1749 | -
ASO4t: Arsenate transport via permease | arsenate [extracellular space] ⇌ arsenate [cytosol] | several | - | g.1267.peg.1749 or g.1267.peg.1250 | -
BHBtp: Transport of (R)-3-hydroxybutanoate [extraorganism-cytosol](passive) | (R)-3-hydroxybutyrate [extracellular space] ⇌ (R)-3-hydroxybutyrate [cytosol] | several | - | g.1267.peg.6874 | -
BUTSO3abc: butanesulfonate transport via ABC system | Water [cytosol] + ATP [cytosol] + butanesulfonate [extracellular space] → proton [cytosol] + ADP [cytosol] + hydrogenphosphate [cytosol] + butanesulfonate [cytosol] | several | - | (g.1267.peg.3187 or g.1267.peg.3689 or g.1267.peg.4323) and (g.1267.peg.3196 or g.1267.peg.1213 or g.1267.peg.3339) and (g.1267.peg.3812 or g.1267.peg.3755 or g.1267.peg.3956 or g.1267.peg.1061 or g.1267.peg.1577) | -
BUTt2: Butyrate transport via proton symport | proton [extracellular space] + butyrate [extracellular space] → proton [cytosol] + butyrate [cytosol] | several | - | g.1267.peg.3875 | -
CAt4i: Calcium transport via proton antiport, irreversible | proton [cytosol] + calcium(2+) [extracellular space] → proton [extracellular space] + calcium(2+) [cytosol] | several | - | g.1267.peg.6294 | -
CBL1abc: Cob(1)alamin transport via ABC system | Water [cytosol] + ATP [cytosol] + Cob(I)alamin [extracellular space] → proton [cytosol] + ADP [cytosol] + hydrogenphosphate [cytosol] + Cob(I)alamin [cytosol] | several | 3.6.3.33 | g.1267.peg.1850 and g.1267.peg.1808 and g.1267.peg.1416 and unknown gene | -
CBL2abc: Cob(II)alamin transport via ABC system | Water [cytosol] + ATP [cytosol] + Cob(II)alamin [extracellular space] → proton [cytosol] + ADP [cytosol] + hydrogenphosphate [cytosol] + Cob(II)alamin [cytosol] | several | - | g.1267.peg.1416 and unknown gene and g.1267.peg.1850 | -
CD2abc1: cadmium transport out via ABC system | Water [cytosol] + ATP [cytosol] + Cadmium [cytosol] → proton [cytosol] + ADP [cytosol] + hydrogenphosphate [cytosol] + Cadmium [extracellular space] | several | 3.6.3.3, 3.6.3.46 | g.1267.peg.3051 | -
CD2t6r: cadmium transport out via antiport, reversible | proton [extracellular space] + Cadmium [cytosol] + potassium [extracellular space] ⇌ proton [cytosol] + Cadmium [extracellular space] + potassium [cytosol] | several | - | g.1267.peg.3489 or g.1267.peg.3391 or g.1267.peg.6224 | -
Kt1r: potassium transport via uniport reversible (facilitated diffusion) | potassium [extracellular space] ⇌ potassium [cytosol] | several | - | g.1267.peg.6167 or g.1267.peg.3319 | -
ZN2t4: Zinc transport out via antiport | proton [extracellular space] + potassium [extracellular space] + Zinc [cytosol] ⇌ proton [cytosol] + potassium [cytosol] + Zinc [extracellular space] | several | - | g.1267.peg.3489 or g.1267.peg.3391 or g.1267.peg.6224 | -
ZNabc: zinc transport via ABC system | Water [cytosol] + ATP [cytosol] + Zinc [extracellular space] → proton [cytosol] + ADP [cytosol] + hydrogenphosphate [cytosol] + Zinc [cytosol] | several | 3.6.3.5 | g.1267.peg.2982 and g.1267.peg.2738 and g.1267.peg.2593 | -
CELLBabc: Cellobiose transport via ATP transporter | Water [cytosol] + ATP [cytosol] + cellobiose [extracellular space] → proton [cytosol] + ADP [cytosol] + hydrogenphosphate [cytosol] + cellobiose [cytosol] | several | - | - | -
CGLYabc: L-cysteinylglycine transport via ABC system | Water [cytosol] + ATP [cytosol] + L-cysteinylglycine [extracellular space] → proton [cytosol] + ADP [cytosol] + hydrogenphosphate [cytosol] + L-cysteinylglycine [cytosol] | several | - | (g.1267.peg.2582 or g.1267.peg.3442) or (g.1267.peg.4394 or g.1267.peg.6772 or g.1267.peg.2292) or (g.1267.peg.3305 or g.1267.peg.2212) or (g.1267.peg.2223 or g.1267.peg.5738 or g.1267.peg.168 or g.1267.peg.2020) or g.1267.peg.2136 | -
CHORt: chorismate transport in/out via proton symport | proton [extracellular space] + chorismate [extracellular space] ⇌ proton [cytosol] + chorismate [cytosol] | several | - | - | -
CO2t: CO2 transporter via diffusion | carbon dioxide [extracellular space] ⇌ carbon dioxide [cytosol] | several | - | unknown gene | -
CSNt2: cytosine transport in via proton symport | proton [extracellular space] + cytosine [extracellular space] → proton [cytosol] + cytosine [cytosol] | several | - | g.1267.peg.533 or g.1267.peg.1346 | -
CYSt2r: L-cysteine reversible transport via proton symport | proton [extracellular space] + L-cysteine [extracellular space] ⇌ proton [cytosol] + L-cysteine [cytosol] | several | - | - | -
CYTDt2r: cytidine transport in via proton symport, reversible | proton [extracellular space] + Cytidine [extracellular space] ⇌ proton [cytosol] + Cytidine [cytosol] | several | - | g.1267.peg.2792 | -
DADNt2r: deoxyadenosine transport in via proton symport reversible | proton [extracellular space] + 2-deoxyadenosine [extracellular space] ⇌ proton [cytosol] + 2-deoxyadenosine [cytosol] | several | - | unknown gene and g.1267.peg.2792 | -
DCYTt2r: deoxycytidine transport in via proton symport reversible | proton [extracellular space] + Deoxycytidine [extracellular space] ⇌ proton [cytosol] + Deoxycytidine [cytosol] | several | - | g.1267.peg.2792 | -
DDGLCNt2r: 2-dehydro-3-deoxy-D-gluconate transport via proton symport, reversible | proton [extracellular space] + 2-Dehydro-3-deoxy-D-gluconate [extracellular space] ⇌ proton [cytosol] + 2-Dehydro-3-deoxy-D-gluconate [cytosol] | several | - | g.1267.peg.5500 | -
DGSNt2: deoxyguanosine transport in via proton symport | proton [extracellular space] + Deoxyguanosine [extracellular space] → proton [cytosol] + Deoxyguanosine [cytosol] | several | - | g.1267.peg.2792 | -
DINSt2: deoxyinosine transport in via proton symport | proton [extracellular space] + Deoxyinosine [extracellular space] → proton [cytosol] + Deoxyinosine [cytosol] | several | - | g.1267.peg.2792 | -
DOPAt2: Dopamine transport out via proton symport | proton [cytosol] + dopaminium(1+) [cytosol] → proton [extracellular space] + dopaminium(1+) [extracellular space] | several | - | - | -
DRIBabc: Deoxyribose transport via ABC system | Water [cytosol] + ATP [cytosol] + 2-deoxy-D-ribose [extracellular space] → proton [cytosol] + ADP [cytosol] + hydrogenphosphate [cytosol] + 2-deoxy-D-ribose [cytosol] | several | - | (g.1267.peg.2784 or g.1267.peg.3286 or g.1267.peg.5051 or g.1267.peg.3127 or g.1267.peg.3791 or g.1267.peg.5485 or g.1267.peg.5354 or g.1267.peg.2595 or g.1267.peg.5549 or g.1267.peg.1878 or g.1267.peg.3744 or g.1267.peg.6192 or g.1267.peg.2688 or g.1267.peg.4913 or g.1267.peg.5233 or g.1267.peg.908 or g.1267.peg.3093) and (g.1267.peg.6028 or g.1267.peg.3157 or g.1267.peg.2447 or g.1267.peg.2257 or g.1267.peg.2344 or g.1267.peg.3559 or g.1267.peg.5135 or g.1267.peg.5175 or g.1267.peg.2171 or g.1267.peg.1302 or g.1267.peg.5977 or g.1267.peg.4011 or g.1267.peg.2887 or g.1267.peg.5337 or g.1267.peg.4238 or g.1267.peg.3883 or g.1267.peg.885 or g.1267.peg.5923 or g.1267.peg.905 or g.1267.peg.6320 or g.1267.peg.5294) and unknown gene and (g.1267.peg.5565 or g.1267.peg.5537 or g.1267.peg.3967 or g.1267.peg.4533 or g.1267.peg.2245 or g.1267.peg.210) | -
DURIt2: deoxyuridine transport in via proton symport | proton [extracellular space] + Deoxyuridine [extracellular space] → proton [cytosol] + Deoxyuridine [cytosol] | several | - | g.1267.peg.2792 | -
D_LACt2: D-lactate transport via proton symport | proton [extracellular space] + (R)-lactate [extracellular space] ⇌ proton [cytosol] + (R)-lactate [cytosol] | several | - | - | -
ETHAt2: Ethanolamine transport in via proton symport | proton [extracellular space] + etha [extracellular space] → proton [cytosol] + Ethanolamine [cytosol] | several | - | g.1267.peg.3832 | -
ETHSO3abc: ethanesulfonate transport via ABC system | Water [cytosol] + ATP [cytosol] + ethanesulfonate [extracellular space] → proton [cytosol] + ADP [cytosol] + hydrogenphosphate [cytosol] + ethanesulfonate [cytosol] | several | - | (g.1267.peg.1213 or g.1267.peg.3339 or g.1267.peg.3196) and (g.1267.peg.3187 or g.1267.peg.3689 or g.1267.peg.4323) and (g.1267.peg.1061 or g.1267.peg.1577 or g.1267.peg.3956 or g.1267.peg.3755 or g.1267.peg.3812) | -
ETOHt: ethanol reversible transport | ethanol [extracellular space] ⇌ ethanol [cytosol] | several | - | - | -
FE2abc: iron (II) transport via ABC system | Water [cytosol] + ATP [cytosol] + Fe2+ [extracellular space] → proton [cytosol] + ADP [cytosol] + hydrogenphosphate [cytosol] + Fe2+ [cytosol] | several | - | - | -
FE2DH: Fe2 NAD oxidoreductase | proton + Nicotinamide adenine dinucleotide + 2 Fe2+ ⇌ Nicotinamide adenine dinucleotide - reduced + 2 Fe3+ | cytosol | - | g.1267.peg.1532 or g.1267.peg.471 | -
FE3abc: iron (III) transport via ABC system | Water [cytosol] + ATP [cytosol] + Fe3+ [extracellular space] → proton [cytosol] + ADP [cytosol] + hydrogenphosphate [cytosol] + Fe3+ [cytosol] | several | 3.6.3.30 | unknown gene | -
FECRMabc: Ferrichrome transport via ABC module | Water [cytosol] + ATP [cytosol] + Ferrichrome [extracellular space] → proton [cytosol] + ADP [cytosol] + hydrogenphosphate [cytosol] + Ferrichrome [cytosol] | several | - | unknown genes and g.1267.peg.4563 and g.1267.peg.4186 | -
FOLabc: Folate transport via ECF transporter | Water [cytosol] + ATP [cytosol] + Folate [extracellular space] → proton [cytosol] + ADP [cytosol] + hydrogenphosphate [cytosol] + Folate [cytosol] | several | - | - | -
FORt: formate transport via diffusion | Formate [extracellular space] ⇌ Formate [cytosol] | several | - | - | -
FRUpts: D-fructose transport via PEP:Pyr PTS | Phosphoenolpyruvate [cytosol] + D-Fructose [extracellular space] → pyruvate [cytosol] + D-Fructose 1-phosphate [cytosol] | several | - | unknown gene and (g.1267.peg.2853 or g.1267.peg.140 or g.1267.peg.588) and g.1267.peg.2813 and unknown gene and g.1267.peg.2813 | -
GALACt: galactarate transport in via proton symport | proton [extracellular space] + D-Galactarate [extracellular space] ⇌ proton [cytosol] + D-Galactarate [cytosol] | several | - | g.1267.peg.5731 | -
GALCTNt2r: D-galactonate transport via proton symport, reversible | proton [extracellular space] + D-Galactonate [extracellular space] ⇌ proton [cytosol] + D-Galactonate [cytosol] | several | - | g.1267.peg.4472 or g.1267.peg.2794 or g.1267.peg.854 or g.1267.peg.3462 or g.1267.peg.4812 | -
GALTpts: Galactitol transport via PEP:Pyr PTS | Phosphoenolpyruvate [cytosol] + galactitol [extracellular space] → pyruvate [cytosol] + Galactitol 1-phosphate [cytosol] | several | - | unknown genes and (g.1267.peg.2853 or g.1267.peg.140 or g.1267.peg.588) and unknown genes | -
GALURt2r: galacturonate transport in via proton symport | proton [cytosol] + D-Galacturonate [cytosol] ⇌ proton [extracellular space] + D-Galacturonate [extracellular space] | several | - | g.1267.peg.5446 or g.1267.peg.8 or g.1267.peg.2872 or g.1267.peg.3138 or g.1267.peg.6206 or g.1267.peg.1832 | -
GALabc: D-galactose transport via ABC system | Water [cytosol] + ATP [cytosol] + D-Galactose [extracellular space] → proton [cytosol] + ADP [cytosol] + hydrogenphosphate [cytosol] + D-Galactose [cytosol] | several | 3.6.3.17 | - | -
GAMpts: D-glucosamine transport via PEP:Pyr PTS | Phosphoenolpyruvate [cytosol] + D-Glucosamine [extracellular space] → pyruvate [cytosol] + D-Glucosamine 6-phosphate [cytosol] | several | - | unknown gene and (g.1267.peg.2853 or g.1267.peg.140 or g.1267.peg.588) | -
GCALDt: Glycoaldehydye reversible transport | glycolaldehyde [extracellular space] ⇌ glycolaldehyde [cytosol] | several | - | - | -
GLCRt2: glucarate transport in via proton symport | proton [extracellular space] + D-glucarate(2-) [extracellular space] ⇌ proton [cytosol] + D-glucarate(2-) [cytosol] | several | - | g.1267.peg.5731 | -
GLCURt2r: glucuronate transport in via proton symport | proton [extracellular space] + D-glucuronate [extracellular space] ⇌ proton [cytosol] + D-glucuronate [cytosol] | several | - | g.1267.peg.5446 or g.1267.peg.2872 or g.1267.peg.8 or g.1267.peg.3138 or g.1267.peg.6206 or g.1267.peg.1832 | -
GLCabc: D-glucose transport via ABC system | Water [cytosol] + ATP [cytosol] + D-glucose [extracellular space] → proton [cytosol] + ADP [cytosol] + hydrogenphosphate [cytosol] + D-glucose [cytosol] | several | 3.6.3.17 | g.1267.peg.1159 and unknown gene and (g.1267.peg.2901 or g.1267.peg.1325) | -
GLCpts: D-glucose transport via PEP:Pyr PTS | Phosphoenolpyruvate [cytosol] + D-glucose [extracellular space] → pyruvate [cytosol] + D-Glucose 6-phosphate [cytosol] | several | - | unknown genes and g.1267.peg.140) or (g.1267.peg.140 and (g.1267.peg.140 or g.1267.peg.2853 or g.1267.peg.588) and unknown genes | -
GLNabc: L-glutamine transport via ABC system | Water [cytosol] + ATP [cytosol] + L-glutamine [extracellular space] → proton [cytosol] + ADP [cytosol] + hydrogenphosphate [cytosol] + L-glutamine [cytosol] | several | 3.6.3.21 | unknown genes and (g.1267.peg.6670 or g.1267.peg.5067 or g.1267.peg.3149 or g.1267.peg.2152) | -
GLNt2r: L-glutamine reversible transport via proton symport | proton [extracellular space] + L-glutamine [extracellular space] ⇌ proton [cytosol] + L-glutamine [cytosol] | several | - | - | -
GLUabc: L-glutamate transport via ABC system | Water [cytosol] + ATP [cytosol] + L-glutamate(1-) [extracellular space] → proton [cytosol] + L-glutamate(1-) [cytosol] + ADP [cytosol] + hydrogenphosphate [cytosol] | several | 3.6.3.21 | g.1267.peg.4944 and (g.1267.peg.4932 or g.1267.peg.4569 or g.1267.peg.677) and (g.1267.peg.1897 or g.1267.peg.4162 or g.1267.peg.391) and (g.1267.peg.294 or g.1267.peg.4816) | -
GLUt2r: L-glutamate transport via proton symport, reversible | proton [extracellular space] + L-glutamate(1-) [extracellular space] ⇌ proton [cytosol] + L-glutamate(1-) [cytosol] | several | - | - | -
GLYASNabc: Glycyl-L-asparagine transport via ABC system | Water [cytosol] + ATP [cytosol] + Glycyl-L-asparagine [extracellular space] → proton [cytosol] + ADP [cytosol] + hydrogenphosphate [cytosol] + Glycyl-L-asparagine [cytosol] | several | - | (g.1267.peg.2582 or g.1267.peg.3442) or (g.1267.peg.2292 or g.1267.peg.6772 or g.1267.peg.4394) or (g.1267.peg.3305 or g.1267.peg.2212) or (g.1267.peg.2020 or g.1267.peg.168 or g.1267.peg.5738 or g.1267.peg.2223) or g.1267.peg.2136 | -
GLYASPabc: Glycyl-L-aspartate transport via ABC system | Water [cytosol] + ATP [cytosol] + Glycyl-L-aspartate [extracellular space] → proton [cytosol] + ADP [cytosol] + hydrogenphosphate [cytosol] + Glycyl-L-aspartate [cytosol] | several | - | (g.1267.peg.2582 or g.1267.peg.3442) or (g.1267.peg.6772 or g.1267.peg.4394 or g.1267.peg.2292) or (g.1267.peg.3305 or g.1267.peg.2212) or (g.1267.peg.168 or g.1267.peg.5738 or g.1267.peg.2020 or g.1267.peg.2223) or g.1267.peg.2136 | -
GLYBabc: Glycine betaine transport via ABC system | Water [cytosol] + ATP [cytosol] + glycine betaine [extracellular space] → proton [cytosol] + ADP [cytosol] + hydrogenphosphate [cytosol] + glycine betaine [cytosol] | several | - | (g.1267.peg.5347 or g.1267.peg.196) or (g.1267.peg.2053 or g.1267.peg.5185 or g.1267.peg.5825 or g.1267.peg.5524) | -
GLYC3Pabc: sn-Glycerol 3-phosphate transport via ABC system | Water [cytosol] + ATP [cytosol] + Glycerol 3-phosphate [extracellular space] → proton [cytosol] + ADP [cytosol] + hydrogenphosphate [cytosol] + Glycerol 3-phosphate [cytosol] | several | 3.6.3.20 | (g.1267.peg.5550 or g.1267.peg.6504 or g.1267.peg.6379 or g.1267.peg.5960) or g.1267.peg.5838 or (g.1267.peg.3695 or g.1267.peg.5217 or g.1267.peg.6135) or (g.1267.peg.5878 or g.1267.peg.6887 or g.1267.peg.2453 or g.1267.peg.6341) | -
GLYC3Pt: glycerol-3-phosphate transport in via proton symport | proton [extracellular space] + Glycerol 3-phosphate [extracellular space] ⇌ proton [cytosol] + Glycerol 3-phosphate [cytosol] | several | - | g.1267.peg.1395 or g.1267.peg.6235 | -
GLYCLTt2r: glycolate transport via proton symport, reversible | proton [extracellular space] + glycolate [extracellular space] ⇌ proton [cytosol] + glycolate [cytosol] | several | - | - | -
GLYCYSabc: Gly-Cys ABC transporter | Water [cytosol] + ATP [cytosol] + Gly-Cys [extracellular space] → proton [cytosol] + ADP [cytosol] + hydrogenphosphate [cytosol] + Gly-Cys [cytosol] | several | - | (g.1267.peg.3442 or g.1267.peg.2582) or (g.1267.peg.4394 or g.1267.peg.6772 or g.1267.peg.2292) or (g.1267.peg.2212 or g.1267.peg.3305) or (g.1267.peg.5738 or g.1267.peg.168 or g.1267.peg.2020 or g.1267.peg.2223) or g.1267.peg.2136 | -
GLYCt: glycerol transport via channel | Glycerol [cytosol] ⇌ Glycerol [extracellular space] | several | - | g.1267.peg.2468 | -
GLYGLNabc: Glycyl-L-glutamine transport via ABC system | Water [cytosol] + ATP [cytosol] + Glycyl-L-glutamine [extracellular space] → proton [cytosol] + ADP [cytosol] + hydrogenphosphate [cytosol] + Glycyl-L-glutamine [cytosol] | several | - | (g.1267.peg.3442 or g.1267.peg.2582) or (g.1267.peg.2292 or g.1267.peg.4394 or g.1267.peg.6772) or (g.1267.peg.2212 or g.1267.peg.3305) or (g.1267.peg.2223 or g.1267.peg.2020 or g.1267.peg.168 or g.1267.peg.5738) or g.1267.peg.2136 | -
GLYGLUabc: Glycyl-L-glutamate transport via ABC system | Water [cytosol] + ATP [cytosol] + Glycyl-L-glutamate [extracellular space] → proton [cytosol] + ADP [cytosol] + hydrogenphosphate [cytosol] + Glycyl-L-glutamate [cytosol] | several | - | (g.1267.peg.3442 or g.1267.peg.2582) or (g.1267.peg.4394 or g.1267.peg.6772 or g.1267.peg.2292) or (g.1267.peg.2212 or g.1267.peg.3305) or (g.1267.peg.2020 or g.1267.peg.5738 or g.1267.peg.168 or g.1267.peg.2223) or g.1267.peg.2136 | -
GLYLEUPEPT1tc: transport of Glycylleucine by the apical PEPT1 amino acid transporters across the brush border cells of the enterocytes of the intestine and renal cells | proton [extracellular space] + Glycylleucine [extracellular space] → proton [cytosol] + Glycylleucine [cytosol] | several | - | (g.1267.peg.2582 or g.1267.peg.3442) or (g.1267.peg.2292 or g.1267.peg.4394 or g.1267.peg.6772) or (g.1267.peg.3305 or g.1267.peg.2212) or (g.1267.peg.2223 or g.1267.peg.2020 or g.1267.peg.168 or g.1267.peg.5738) or g.1267.peg.2136 | -
GLYMETabc: Glycyl-L-methionine transport via ABC system | Water [cytosol] + ATP [cytosol] + Glycyl-L-methionine [extracellular space] → proton [cytosol] + ADP [cytosol] + hydrogenphosphate [cytosol] + Glycyl-L-methionine [cytosol] | several | - | (g.1267.peg.3442 or g.1267.peg.2582) or (g.1267.peg.2292 or g.1267.peg.6772 or g.1267.peg.4394) or (g.1267.peg.3305 or g.1267.peg.2212) or (g.1267.peg.5738 or g.1267.peg.168 or g.1267.peg.2020 or g.1267.peg.2223) or g.1267.peg.2136 | -
GLYPHEabc: Glycyl-L-phenylalanine transport via ABC system | Water [cytosol] + ATP [cytosol] + Glycylphenylalanine [extracellular space] → proton [cytosol] + ADP [cytosol] + hydrogenphosphate [cytosol] + Glycylphenylalanine [cytosol] | several | - | (g.1267.peg.3442 or g.1267.peg.2582) or (g.1267.peg.2292 or g.1267.peg.4394 or g.1267.peg.6772) or (g.1267.peg.2212 or g.1267.peg.3305) or (g.1267.peg.2223 or g.1267.peg.5738 or g.1267.peg.168 or g.1267.peg.2020) or g.1267.peg.2136 | -
GLYPROabc: Glycyl-L-proline transport via ABC system | Water [cytosol] + ATP [cytosol] + Glycylproline [extracellular space] → proton [cytosol] + ADP [cytosol] + hydrogenphosphate [cytosol] + Glycylproline [cytosol] | several | - | (g.1267.peg.2582 or g.1267.peg.3442) or (g.1267.peg.2292 or g.1267.peg.6772 or g.1267.peg.4394) or (g.1267.peg.2212 or g.1267.peg.3305) or (g.1267.peg.168 or g.1267.peg.5738 or g.1267.peg.2020 or g.1267.peg.2223) or g.1267.peg.2136 | -
GLYTYRabc: Glycyl-L-tyrosine transport via ABC system | Water [cytosol] + ATP [cytosol] + Glycyl-L-tyrosine [extracellular space] → proton [cytosol] + ADP [cytosol] + hydrogenphosphate [cytosol] + Glycyl-L-tyrosine [cytosol] | several | - | (g.1267.peg.2582 or g.1267.peg.3442) or (g.1267.peg.6772 or g.1267.peg.4394 or g.1267.peg.2292) or (g.1267.peg.3305 or g.1267.peg.2212) or (g.1267.peg.2223 or g.1267.peg.2020 or g.1267.peg.5738 or g.1267.peg.168) or g.1267.peg.2136 | -
GLYt2r: glycine reversible transport via proton symport | proton [extracellular space] + Glycine [extracellular space] ⇌ proton [cytosol] + Glycine [cytosol] | several | - | - | -
GTHRDt2: glutathione transport | Reduced glutathione [extracellular space] → Reduced glutathione [cytosol] | several | - | - | -
GUAt: Guanine transport | Guanine [extracellular space] ⇌ Guanine [cytosol] | several | - | - | -
GUAt2: guanine transport in via proton symport | proton [extracellular space] + Guanine [extracellular space] → proton [cytosol] + Guanine [cytosol] | several | - | - | -
H2Ot: H2O transport via diffusion | Water [extracellular space] ⇌ Water [cytosol] | several | - | unknown gene | -
H2St: h2s transport (diffusion) | Hydrogen sulfide [extracellular space] ⇌ Hydrogen sulfide [cytosol] | several | - | - | -
H2td: hydrogen transport | Hydrogen [cytosol] ⇌ Hydrogen [extracellular space] | several | - | - | -
HDCAt2: Hexadecanoate transport via proton symport | proton [extracellular space] + Hexadecanoate (n-C16:0) [extracellular space] → proton [cytosol] + Hexadecanoate (n-C16:0) [cytosol] | several | - | g.1267.peg.5642 | -
HEMEti: Heme transport via ABC system | Water [cytosol] + ATP [cytosol] + Protoheme [extracellular space] → proton [cytosol] + ADP [cytosol] + hydrogenphosphate [cytosol] + Protoheme [cytosol] | several | 3.6.3.41 | - | -
HEXSabc: hexanesulfonate transport via ABC system | Water [cytosol] + ATP [cytosol] + hexanesulfonate [extracellular space] → proton [cytosol] + ADP [cytosol] + hydrogenphosphate [cytosol] + hexanesulfonate [cytosol] | several | - | (g.1267.peg.3339 or g.1267.peg.1213 or g.1267.peg.3196) and (g.1267.peg.4323 or g.1267.peg.3187 or g.1267.peg.3689) and (g.1267.peg.1577 or g.1267.peg.1061 or g.1267.peg.3755 or g.1267.peg.3956 or g.1267.peg.3812) | -
HG2abc: Mercury (Hg+2) ABC transporter | Water [cytosol] + ATP [cytosol] + Hg2+ [cytosol] → proton [cytosol] + ADP [cytosol] + hydrogenphosphate [cytosol] + Hg2+ [extracellular space] | several | - | g.1267.peg.3051 | -
HISTAt2: Histamine transport out via proton symport | proton [cytosol] + histamium [cytosol] → proton [extracellular space] + histamium [extracellular space] | several | - | - | -